One subsystem of AGORA2 Enterococcus faecium UAA725, a genome-scale metabolic model of Enterococcus faecium UAA725, version 2.01: 29 reactions and 44 genes.

1. 6-phospho-beta-glucosidase, EC 3.2.1.86
   H2O + Salicin 6-phosphate -> 2-(Hydroxymethyl)phenol + D-Glucose 6-phosphate  (cytosol)
   Genes: SKK_RS16270 or SKK_RS15065 or SKK_RS16275 or SKK_RS10090 or SKK_RS11495 or SKK_RS10075

2. alpha-D-Glucose 6-phosphate ketol-isomerase, EC 5.3.1.9
   D-Glucose 6-phosphate <-> beta-D-glucose 6-phosphate  (cytosol)
   Genes: SKK_RS07770

3. beta-D-Glucose 6-phosphate ketol-isomerase, EC 5.3.1.9
   beta-D-glucose 6-phosphate <-> D-Fructose 6-phosphate  (cytosol)
   Genes: SKK_RS07770

4. Phosphofructokinase, EC 2.7.1.11
   ATP + D-Fructose 6-phosphate -> ADP + D-Fructose 1,6-bisphosphate + H+  (cytosol)
   Genes: 1157463.3.971_22.peg

5. Fructose-Bisphosphate Aldolase, EC 4.1.2.13
   D-Fructose 1,6-bisphosphate <-> Dihydroxyacetone phosphate + Glyceraldehyde 3-phosphate  (cytosol)
   Genes: 1157463.3.1872_4.peg or 1157463.3.348_5.peg or 1157463.3.704_5.peg

6. Triose-Phosphate Isomerase, EC 5.3.1.1
   Dihydroxyacetone phosphate <-> Glyceraldehyde 3-phosphate  (cytosol)
   Genes: 1157463.3.1645_45.peg

7. Glyceraldehyde-3-Phosphate Dehydrogenase, EC 1.2.1.12, 1.2.1.59
   Glyceraldehyde 3-phosphate + NAD+ + phosphate <-> 3-Phospho-D-glyceroyl phosphate + H+ + NADH  (cytosol)
   Genes: 1157463.3.1647_11.peg or 1157463.3.2235_11.peg

8. Phosphoglycerate Kinase, EC 2.7.2.3
   3-Phospho-D-glycerate + ATP <-> 3-Phospho-D-glyceroyl phosphate + ADP  (cytosol)
   Genes: 1157463.3.1646_30.peg

9. Fructose-Bisphosphatase, EC 3.1.3.11
   D-Fructose 1,6-bisphosphate + H2O -> D-Fructose 6-phosphate + phosphate  (cytosol)
   Genes: 1157463.3.1676_9.peg

10. Glucose-6-Phosphate Isomerase, EC 5.3.1.9
   D-Glucose 6-phosphate <-> D-Fructose 6-phosphate  (cytosol)
   Genes: 1157463.3.2670_27.peg

11. phosphoglucomutase, EC 5.4.2.2
   beta D-Glucose 1-phosphate <-> beta-D-glucose 6-phosphate  (cytosol)
   Genes: SKK_RS11570 or SKK_RS10265 or SKK_RS13595 or SKK_RS08645 or SKK_RS17190

12. Phosphoglucomutase, EC 5.4.2.2, 5.4.2.5, 5.4.2.8
   D-Glucose 1-phosphate <-> D-Glucose 6-phosphate  (cytosol)
   Genes: SKK_RS16260

13. Salicin 6 phosphate glucohydrolase, EC 3.2.1.86
   H2O + Salicin 6-phosphate -> 2-(Hydroxymethyl)phenol + beta-D-glucose 6-phosphate  (cytosol)
   Genes: SKK_RS15065 or SKK_RS16270 or SKK_RS10090 or SKK_RS16275 or SKK_RS11495 or SKK_RS10075

14. Arbutin 6-phosphate glucohydrolase, EC 3.2.1.86
   Arbutin 6-phosphate + H2O -> D-Glucose 6-phosphate + Hydroquinone  (cytosol)
   Genes: SKK_RS15065 or SKK_RS16270 or SKK_RS10075 or SKK_RS11495 or SKK_RS16275 or SKK_RS10090

15. Arbutin 6-phosphate glucohydrolase, EC 3.2.1.86
   Arbutin 6-phosphate + H2O -> beta-D-glucose 6-phosphate + Hydroquinone  (cytosol)
   Genes: SKK_RS15065 or SKK_RS16270 or SKK_RS10090 or SKK_RS16275 or SKK_RS10075 or SKK_RS11495

16. Acetyl Coenzyme A Synthetase, EC 6.2.1.1
   Acetate + ATP + CoA -> Acetyl-CoA + AMP + Diphosphate  (cytosol)

17. pyruvate dehydrogenase (dihydrolipoamide) reversible, EC 2.3.1.12
   S-Acetyldihydrolipoamide + CoA <-> Acetyl-CoA + dihydrolipoamide  (cytosol)
   Genes: SKK_RS05360

18. pyruvate dehydrogenase (dihydrolipoamide dehydrogenase), EC 1.8.1.4
   dihydrolipoamide + NAD+ -> H+ + lipoamide + NADH  (cytosol)
   Genes: SKK_RS05365 or SKK_RS10965

19. alcohol dehydrogenase (ethanol), EC 1.1.1.1, 1.1.1.71
   Ethanol + NAD+ <-> Acetaldehyde + H+ + NADH  (cytosol)
   Genes: SKK_RS15040 or SKK_RS09480

20. 6-phospho-beta-glucosidase, EC 3.2.1.86
   6-Phospho-beta-D-glucosyl-(1,4)-D-glucose + H2O -> D-Glucose 6-phosphate + D-glucose  (cytosol)
   Genes: SKK_RS10090 or SKK_RS16275 or SKK_RS10075 or SKK_RS11495 or SKK_RS15065 or SKK_RS16270

21. aldose 1-epimerase (glucose), reversible, EC 5.1.3.3
   beta D-glucose <-> D-glucose  (cytosol)
   Genes: SKK_RS10860 or SKK_RS10260 or SKK_RS10415

22. Hexokinase (D-Glucose:ATP), EC 2.7.1.1, 2.7.1.2
   ATP + D-glucose -> ADP + D-Glucose 6-phosphate + H+  (cytosol)
   Genes: SKK_RS07615

23. Enolase, EC 4.2.1.11
   D-Glycerate 2-phosphate <-> H2O + Phosphoenolpyruvate  (cytosol)
   Genes: 1157463.3.1644_3.peg

24. Pyruvate Kinase, EC 2.7.1.40
   ADP + H+ + Phosphoenolpyruvate -> ATP + Pyruvate  (cytosol)
   Genes: 1157463.3.972_36.peg

25. L-Lactate Dehydrogenase, EC 1.1.1.27
   L-lactate + NAD+ <-> H+ + NADH + Pyruvate  (cytosol)
   Genes: SKK_RS14080 or SKK_RS06095

26. fructose-1-phosphate kinase, EC 2.7.1.56
   ATP + D-Fructose 1-phosphate -> ADP + D-Fructose 1,6-bisphosphate + H+  (cytosol)
   Genes: (SKK_RS16085 or SKK_RS04520 or SKK_RS16050) and (SKK_RS04520 or SKK_RS16085 or SKK_RS07180)

27. ATPD-glucose 6-phosphotransferase, EC 2.7.1.1
   ATP + beta D-glucose -> ADP + beta-D-glucose 6-phosphate + H+  (cytosol)
   Genes: SKK_RS07615

28. Phosphofructokinase, EC 2.7.1.11
   ATP + D-Tagatose 6-phosphate -> ADP + H+ + D-Tagatose 1,6-biphosphate  (cytosol)
   Genes: ((SKK_RS16085 or SKK_RS04520 or SKK_RS16050) and (SKK_RS07180 or SKK_RS16085 or SKK_RS04520)) or SKK_RS13240

29. Phosphoglycerate Mutase, EC 5.4.2.1, 5.4.2.11, 5.4.2.12
   D-Glycerate 2-phosphate <-> 3-Phospho-D-glycerate  (cytosol)
   Genes: 1157463.3.2514_33.peg or 1157463.3.638_33.peg or 1157463.3.80_33.peg

Genes: SKK_RS16270, SKK_RS15065, SKK_RS16275, SKK_RS10090, SKK_RS11495, SKK_RS10075, SKK_RS15040, SKK_RS09480, 1157463.3.1644_3.peg, 1157463.3.1872_4.peg, 1157463.3.348_5.peg, 1157463.3.704_5.peg, 1157463.3.1676_9.peg, SKK_RS16085, SKK_RS04520, SKK_RS16050, SKK_RS07180, SKK_RS07770, SKK_RS10860, SKK_RS10260, SKK_RS10415, 1157463.3.1647_11.peg, 1157463.3.2235_11.peg, SKK_RS07615, SKK_RS14080, SKK_RS06095, SKK_RS05360, SKK_RS05365, SKK_RS10965, 1157463.3.971_22.peg, SKK_RS13240, 1157463.3.2670_27.peg, 1157463.3.1646_30.peg, 1157463.3.2514_33.peg, 1157463.3.638_33.peg, 1157463.3.80_33.peg, SKK_RS16260, SKK_RS11570, SKK_RS10265, SKK_RS13595, SKK_RS08645, SKK_RS17190, 1157463.3.972_36.peg, 1157463.3.1645_45.peg

Subsystem: Glycolysis/gluconeogenesis